One subsystem of iAF1260 (Alef125/Biology), a genome-scale metabolic model of an organism or community that the file does not name: 134 reactions.
The model file names no subsystems; reactions are grouped by the subsystem or pathway that their identifiers have in BiGG, VMH, KEGG or MetaCyc, so a group may be only a fragment of its pathway.

1. 3-oxoacyl-[acyl-carrier-protein] reductase (n-C4:0), EC 1.1.1.100
   Acetoacetyl-ACP + H+ + Nicotinamide adenine dinucleotide phosphate - reduced <-> (3R)-3-Hydroxyacyl-[acyl-carrier protein] + Nicotinamide adenine dinucleotide phosphate  (cytosol)

2. 3-hydroxyacyl-[acyl-carrier-protein] dehydratase (n-C4:0), EC 4.2.1.58
   (3R)-3-Hydroxyacyl-[acyl-carrier protein] -> But-2-enoyl-[acyl-carrier protein] + H2O  (cytosol)

3. Enoyl-[acyl-carrier-protein] reductase (NADH) (n-C4:0), EC 2.3.1.-
   But-2-enoyl-[acyl-carrier protein] + H+ + Nicotinamide adenine dinucleotide - reduced -> Butyryl-ACP (n-C4:0ACP) + Nicotinamide adenine dinucleotide  (cytosol)

4. 3-oxoacyl-[acyl-carrier-protein] synthase (n-C6:0), EC 2.3.1.86
   Butyryl-ACP (n-C4:0ACP) + H+ + Malonyl-[acyl-carrier protein] -> 3-Oxohexanoyl-[acyl-carrier protein] + ACP + CO2  (cytosol)

5. 3-oxoacyl-[acyl-carrier-protein] reductase (n-C6:0), EC 1.1.1.100, 2.3.1.-, 2.3.1.85
   3-Oxohexanoyl-[acyl-carrier protein] + H+ + Nicotinamide adenine dinucleotide phosphate - reduced <-> (R)-3-Hydroxyhexanoyl-[acyl-carrier protein] + Nicotinamide adenine dinucleotide phosphate  (cytosol)

6. 3-hydroxyacyl-[acyl-carrier-protein] dehydratase (n-C6:0), EC 2.3.1.-, 2.3.1.85, 2.3.1.86
   (R)-3-Hydroxyhexanoyl-[acyl-carrier protein] -> Trans-Hex-2-enoyl-[acyl-carrier protein] + H2O  (cytosol)

7. Enoyl-[acyl-carrier-protein] reductase (NADH) (n-C6:0), EC 2.3.1.-
   H+ + Nicotinamide adenine dinucleotide - reduced + Trans-Hex-2-enoyl-[acyl-carrier protein] -> Hexanoyl-ACP (n-C6:0ACP) + Nicotinamide adenine dinucleotide  (cytosol)

8. 3-oxoacyl-[acyl-carrier-protein] synthase (n-C8:0), EC 2.3.1.86
   Hexanoyl-ACP (n-C6:0ACP) + H+ + Malonyl-[acyl-carrier protein] -> 3-Oxooctanoyl-[acyl-carrier protein] + ACP + CO2  (cytosol)

9. 3-oxoacyl-[acyl-carrier-protein] reductase (n-C8:0), EC 1.1.1.100, 2.3.1.-, 2.3.1.85
   3-Oxooctanoyl-[acyl-carrier protein] + H+ + Nicotinamide adenine dinucleotide phosphate - reduced <-> (R)-3-Hydroxyoctanoyl-[acyl-carrier protein] + Nicotinamide adenine dinucleotide phosphate  (cytosol)

10. 3-hydroxyacyl-[acyl-carrier-protein] dehydratase (n-C8:0), EC 2.3.1.-, 2.3.1.85, 2.3.1.86
   (R)-3-Hydroxyoctanoyl-[acyl-carrier protein] -> Trans-Oct-2-enoyl-[acyl-carrier protein] + H2O  (cytosol)

11. Enoyl-[acyl-carrier-protein] reductase (NADH) (n-C8:0), EC 2.3.1.-
   H+ + Nicotinamide adenine dinucleotide - reduced + Trans-Oct-2-enoyl-[acyl-carrier protein] -> Nicotinamide adenine dinucleotide + Octanoyl-ACP (n-C8:0ACP)  (cytosol)

12. 3-oxoacyl-[acyl-carrier-protein] synthase (n-C10:0), EC 2.3.1.86
   Malonyl-[acyl-carrier protein] + Octanoyl-ACP (n-C8:0ACP) + H+ -> ACP + CO2 + 3-Oxodecanoyl-[acyl-carrier protein]  (cytosol)

13. 3-oxoacyl-[acyl-carrier-protein] reductase (n-C10:0), EC 1.1.1.100, 2.3.1.-, 2.3.1.85
   3-Oxodecanoyl-[acyl-carrier protein] + H+ + Nicotinamide adenine dinucleotide phosphate - reduced <-> (R)-3-Hydroxydecanoyl-[acyl-carrier protein] + Nicotinamide adenine dinucleotide phosphate  (cytosol)

14. 3-hydroxyacyl-[acyl-carrier-protein] dehydratase (n-C10:0), EC 2.3.1.-, 2.3.1.85, 2.3.1.86
   (R)-3-Hydroxydecanoyl-[acyl-carrier protein] -> Trans-Dec-2-enoyl-[acyl-carrier protein] + H2O  (cytosol)

15. Enoyl-[acyl-carrier-protein] reductase (NADH) (n-C10:0), EC 2.3.1.-
   H+ + Nicotinamide adenine dinucleotide - reduced + Trans-Dec-2-enoyl-[acyl-carrier protein] -> Decanoyl-ACP (n-C10:0ACP) + Nicotinamide adenine dinucleotide  (cytosol)

16. 3-oxoacyl-[acyl-carrier-protein] synthase (n-C12:0), EC 2.3.1.86
   Decanoyl-ACP (n-C10:0ACP) + H+ + Malonyl-[acyl-carrier protein] -> 3-Oxododecanoyl-[acyl-carrier protein] + ACP + CO2  (cytosol)

17. 3-oxoacyl-[acyl-carrier-protein] reductase (n-C12:0), EC 1.1.1.100, 2.3.1.-, 2.3.1.85
   3-Oxododecanoyl-[acyl-carrier protein] + H+ + Nicotinamide adenine dinucleotide phosphate - reduced <-> (R)-3-Hydroxydodecanoyl-[acyl-carrier protein] + Nicotinamide adenine dinucleotide phosphate  (cytosol)

18. 3-hydroxyacyl-[acyl-carrier-protein] dehydratase (n-C12:0), EC 2.3.1.-, 2.3.1.85, 2.3.1.86
   (R)-3-Hydroxydodecanoyl-[acyl-carrier protein] -> Trans-Dodec-2-enoyl-[acyl-carrier protein] + H2O  (cytosol)

19. Enoyl-[acyl-carrier-protein] reductase (NADH) (n-C12:0), EC 2.3.1.-
   H+ + Nicotinamide adenine dinucleotide - reduced + Trans-Dodec-2-enoyl-[acyl-carrier protein] -> Dodecanoyl-ACP (n-C12:0ACP) + Nicotinamide adenine dinucleotide  (cytosol)

20. 3-oxoacyl-[acyl-carrier-protein] synthase (n-C14:0), EC 2.3.1.86
   Dodecanoyl-ACP (n-C12:0ACP) + H+ + Malonyl-[acyl-carrier protein] -> 3-Oxotetradecanoyl-[acyl-carrier protein] + ACP + CO2  (cytosol)

21. 3-oxoacyl-[acyl-carrier-protein] reductase (n-C14:0), EC 1.1.1.100, 2.3.1.-, 2.3.1.85
   3-Oxotetradecanoyl-[acyl-carrier protein] + H+ + Nicotinamide adenine dinucleotide phosphate - reduced <-> (R)-3-Hydroxytetradecanoyl-[acyl-carrier protein] + Nicotinamide adenine dinucleotide phosphate  (cytosol)

22. 3-hydroxyacyl-[acyl-carrier-protein] dehydratase (n-C14:0), EC 2.3.1.-, 2.3.1.85, 2.3.1.86
   (R)-3-Hydroxytetradecanoyl-[acyl-carrier protein] -> Trans-Tetradec-2-enoyl-[acyl-carrier protein] + H2O  (cytosol)

23. Enoyl-[acyl-carrier-protein] reductase (NADH) (n-C14:0), EC 2.3.1.-
   H+ + Nicotinamide adenine dinucleotide - reduced + Trans-Tetradec-2-enoyl-[acyl-carrier protein] -> Myristoyl-ACP (n-C14:0ACP) + Nicotinamide adenine dinucleotide  (cytosol)

24. 3-oxoacyl-[acyl-carrier-protein] synthase (n-C16:0), EC 2.3.1.86
   Myristoyl-ACP (n-C14:0ACP) + H+ + Malonyl-[acyl-carrier protein] -> 3-Oxohexadecanoyl-[acyl-carrier protein] + ACP + CO2  (cytosol)

25. 3-oxoacyl-[acyl-carrier-protein] reductase (n-C16:0), EC 1.1.1.100, 2.3.1.-, 2.3.1.85
   3-Oxohexadecanoyl-[acyl-carrier protein] + H+ + Nicotinamide adenine dinucleotide phosphate - reduced <-> R-3-hydroxypalmitoyl-[acyl-carrier protein] + Nicotinamide adenine dinucleotide phosphate  (cytosol)

26. 3-hydroxyacyl-[acyl-carrier-protein] dehydratase (n-C16:0), EC 2.3.1.-, 2.3.1.85, 2.3.1.86
   R-3-hydroxypalmitoyl-[acyl-carrier protein] -> Trans-Hexadec-2-enoyl-[acyl-carrier protein] + H2O  (cytosol)

27. Enoyl-[acyl-carrier-protein] reductase (NADH) (n-C16:0), EC 1.3.1.9
   H+ + Nicotinamide adenine dinucleotide - reduced + Trans-Hexadec-2-enoyl-[acyl-carrier protein] -> Nicotinamide adenine dinucleotide + Palmitoyl-ACP (n-C16:0ACP)  (cytosol)

28. 3-oxoacyl-[acyl-carrier-protein] synthase (n-C18:0), EC 2.3.1.41
   Palmitoyl-ACP (n-C16:0ACP) + H+ + Malonyl-[acyl-carrier protein] -> 3-Oxooctadecanoyl-[acyl-carrier protein] + ACP + CO2  (cytosol)

29. 3-oxoacyl-[acyl-carrier-protein] reductase (n-C18:0), EC 1.1.1.100
   3-Oxooctadecanoyl-[acyl-carrier protein] + H+ + Nicotinamide adenine dinucleotide phosphate - reduced <-> (R)-3-Hydroxyoctadecanoyl-[acyl-carrier protein] + Nicotinamide adenine dinucleotide phosphate  (cytosol)

30. 3-hydroxyacyl-[acyl-carrier-protein] dehydratase (n-C18:0), EC 2.3.1.-, 4.2.1.-, 4.2.1.61
   (R)-3-Hydroxyoctadecanoyl-[acyl-carrier protein] -> Trans-octadec-2-enoyl-[acyl-carrier protein] + H2O  (cytosol)

31. Enoyl-[acyl-carrier-protein] reductase (NADH) (n-C18:0), EC 1.3.1.9
   H+ + Nicotinamide adenine dinucleotide - reduced + Trans-octadec-2-enoyl-[acyl-carrier protein] -> Nicotinamide adenine dinucleotide + Octadecanoyl-ACP (n-C18:0ACP)  (cytosol)

32. Enoyl-[acyl-carrier-protein] reductase (NADPH) (n-C18:0), EC 1.3.1.10
   H+ + Nicotinamide adenine dinucleotide phosphate - reduced + Trans-octadec-2-enoyl-[acyl-carrier protein] -> Nicotinamide adenine dinucleotide phosphate + Octadecanoyl-ACP (n-C18:0ACP)  (cytosol)

33. Acyl-[acyl-carrier-protein] synthetase (n-C14:0), EC 6.2.1.20
   ACP + ATP C10H12N5O13P3 + Tetradecanoate (n-C14:0) -> AMP C10H12N5O7P + Myristoyl-ACP (n-C14:0ACP) + Diphosphate  (cytosol)

34. Fatty-acyl-ACP hydrolase, EC 3.1.2.14
   H2O + Myristoyl-ACP (n-C14:0ACP) -> ACP + H+ + Tetradecanoate (n-C14:0)  (cytosol)

35. Acyl-[acyl-carrier-protein] synthetase  (n-C14:1), EC 6.2.1.20
   ACP + ATP C10H12N5O13P3 + Tetradecenoate (n-C14:1) -> AMP C10H12N5O7P + Diphosphate + Cis-tetradec-7-enoyl-[acyl-carrier protein] (n-C14:1)  (cytosol)

36. 3-oxoacyl-[acyl-carrier-protein] synthase (n-C16:1), EC 2.3.1.41
   Cis-tetradec-7-enoyl-[acyl-carrier protein] (n-C14:1) + H+ + Malonyl-[acyl-carrier protein] -> 3-oxo-cis-palm-9-eoyl-[acyl-carrier protein] + ACP + CO2  (cytosol)

37. 3-oxoacyl-[acyl-carrier-protein] reductase (n-C16:1), EC 1.1.1.100
   3-oxo-cis-palm-9-eoyl-[acyl-carrier protein] + H+ + Nicotinamide adenine dinucleotide phosphate - reduced -> (R)-3-hydroxy-cis-palm-9-eoyl-[acyl-carrier protein] + Nicotinamide adenine dinucleotide phosphate  (cytosol)

38. 3-hydroxyacyl-[acyl-carrier-protein] dehydratase (n-C16:1), EC 4.2.1.61
   (R)-3-hydroxy-cis-palm-9-eoyl-[acyl-carrier protein] -> Trans-3-cis-9-palmitoleoyl-[acyl-carrier protein] + H2O  (cytosol)

39. Enoyl-[acyl-carrier-protein] reductase (NADH) (n-C16:1), EC 1.3.1.9
   H+ + Nicotinamide adenine dinucleotide - reduced + Trans-3-cis-9-palmitoleoyl-[acyl-carrier protein] -> Cis-hexadec-9-enoyl-[acyl-carrier protein] (n-C16:1) + Nicotinamide adenine dinucleotide  (cytosol)

40. 3-oxoacyl-[acyl-carrier-protein] synthase (n-C18:1), EC 2.3.1.179
   Cis-hexadec-9-enoyl-[acyl-carrier protein] (n-C16:1) + H+ + Malonyl-[acyl-carrier protein] -> 3-oxo-cis-vacc-11-enoyl-[acyl-carrier protein] + ACP + CO2  (cytosol)

41. 3-oxoacyl-[acyl-carrier-protein] reductase (n-C18:1), EC 1.1.1.100
   3-oxo-cis-vacc-11-enoyl-[acyl-carrier protein] + H+ + Nicotinamide adenine dinucleotide phosphate - reduced -> (R)-3-hydroxy-cis-vacc-11-enoyl-[acyl-carrier protein] + Nicotinamide adenine dinucleotide phosphate  (cytosol)

42. 3-hydroxyacyl-[acyl-carrier-protein] dehydratase (n-C18:1), EC 4.2.1.61
   (R)-3-hydroxy-cis-vacc-11-enoyl-[acyl-carrier protein] -> Trans-3-cis-11-vacceoyl-[acyl-carrier protein] + H2O  (cytosol)

43. Enoyl-[acyl-carrier-protein] reductase (NADH) (n-C18:1), EC 1.3.1.9
   H+ + Nicotinamide adenine dinucleotide - reduced + Trans-3-cis-11-vacceoyl-[acyl-carrier protein] -> Nicotinamide adenine dinucleotide + Cis-octadec-11-enoyl-[acyl-carrier protein] (n-C18:1)  (cytosol)

44. Enoyl-[acyl-carrier-protein] reductase (NADPH) (n-C18:1), EC 1.3.1.10
   H+ + Nicotinamide adenine dinucleotide phosphate - reduced + Trans-3-cis-11-vacceoyl-[acyl-carrier protein] -> Nicotinamide adenine dinucleotide phosphate + Cis-octadec-11-enoyl-[acyl-carrier protein] (n-C18:1)  (cytosol)

45. Acyl-[acyl-carrier-protein] synthetase  (n-C16:0), EC 6.2.1.20
   ACP + ATP C10H12N5O13P3 + Hexadecanoate (n-C16:0) -> AMP C10H12N5O7P + Palmitoyl-ACP (n-C16:0ACP) + Diphosphate  (cytosol)

46. Fatty-acyl-ACP hydrolase, EC 3.1.2.14
   H2O + Palmitoyl-ACP (n-C16:0ACP) -> ACP + H+ + Hexadecanoate (n-C16:0)  (cytosol)

47. Acyl-[acyl-carrier-protein] synthetase  (n-C16:1)
   ACP + ATP C10H12N5O13P3 + Hexadecenoate (n-C16:1) -> AMP C10H12N5O7P + Cis-hexadec-9-enoyl-[acyl-carrier protein] (n-C16:1) + Diphosphate  (cytosol)

48. Fatty-acyl-ACP hydrolase, EC 3.1.2.14
   H2O + Cis-hexadec-9-enoyl-[acyl-carrier protein] (n-C16:1) -> ACP + H+ + Hexadecenoate (n-C16:1)  (cytosol)

49. Acyl-[acyl-carrier-protein] synthetase  (n-C18:1)
   ACP + ATP C10H12N5O13P3 + Octadecenoate (n-C18:1) -> Cis-octadec-11-enoyl-[acyl-carrier protein] (n-C18:1) + AMP C10H12N5O7P + Diphosphate  (cytosol)

50. Acyl-[acyl-carrier-protein] synthetase  (n-C18:0), EC 6.2.1.20
   ACP + ATP C10H12N5O13P3 + Octadecanoate (n-C18:0) -> Octadecanoyl-ACP (n-C18:0ACP) + AMP C10H12N5O7P + Diphosphate  (cytosol)

51. Acyl-[acyl-carrier-protein] synthetase  (n-C12:0), EC 6.2.1.
   ACP + ATP C10H12N5O13P3 + Dodecanoate (n-C12:0) -> AMP C10H12N5O7P + Dodecanoyl-ACP (n-C12:0ACP) + Diphosphate  (cytosol)

52. Fatty-acyl-ACP hydrolase, EC 3.1.2.21
   Dodecanoyl-ACP (n-C12:0ACP) + H2O -> ACP + Dodecanoate (n-C12:0) + H+  (cytosol)

53. Acyl-[acyl-carrier-protein] synthetase  (n-C10:0), EC 6.2.1.20
   Decanoate (n-C10:0) + ACP + ATP C10H12N5O13P3 -> AMP C10H12N5O7P + Decanoyl-ACP (n-C10:0ACP) + Diphosphate  (cytosol)

54. Fatty-acyl-ACP hydrolase, EC 3.1.2.21
   Decanoyl-ACP (n-C10:0ACP) + H2O -> ACP + Decanoate (n-C10:0) + H+  (cytosol)

55. Acyl-[acyl-carrier-protein] synthetase  (n-C8:0), EC 6.2.1.
   Octanoate (n-C8:0) + ACP + ATP C10H12N5O13P3 -> AMP C10H12N5O7P + Octanoyl-ACP (n-C8:0ACP) + Diphosphate  (cytosol)

56. Fatty-acyl-ACP hydrolase, EC 3.1.2.21
   H2O + Octanoyl-ACP (n-C8:0ACP) -> ACP + H+ + Octanoate (n-C8:0)  (cytosol)

57. Enoyl-[acyl-carrier-protein] reductase (NADPH) (n-C16:1), EC 1.3.1.10
   H+ + Nicotinamide adenine dinucleotide phosphate - reduced + Trans-3-cis-9-palmitoleoyl-[acyl-carrier protein] -> Cis-hexadec-9-enoyl-[acyl-carrier protein] (n-C16:1) + Nicotinamide adenine dinucleotide phosphate  (cytosol)

58. Fatty-acyl-ACP hydrolase, EC 3.1.2.14
   H2O + Cis-tetradec-7-enoyl-[acyl-carrier protein] (n-C14:1) -> ACP + H+ + Tetradecenoate (n-C14:1)  (cytosol)

59. Enoyl-[acyl-carrier-protein] reductase (NADPH) (n-C16:0), EC 1.3.1.10
   H+ + Nicotinamide adenine dinucleotide phosphate - reduced + Trans-Hexadec-2-enoyl-[acyl-carrier protein] -> Nicotinamide adenine dinucleotide phosphate + Palmitoyl-ACP (n-C16:0ACP)  (cytosol)

60. Enoyl-[acyl-carrier-protein] reductase (NADPH) (n-C14:0), EC 2.3.1.86
   H+ + Nicotinamide adenine dinucleotide phosphate - reduced + Trans-Tetradec-2-enoyl-[acyl-carrier protein] -> Myristoyl-ACP (n-C14:0ACP) + Nicotinamide adenine dinucleotide phosphate  (cytosol)

61. Enoyl-[acyl-carrier-protein] reductase (NADPH) (n-C12:0), EC 2.3.1.86
   H+ + Nicotinamide adenine dinucleotide phosphate - reduced + Trans-Dodec-2-enoyl-[acyl-carrier protein] -> Dodecanoyl-ACP (n-C12:0ACP) + Nicotinamide adenine dinucleotide phosphate  (cytosol)

62. Enoyl-[acyl-carrier-protein] reductase (NADPH) (n-C10:0), EC 2.3.1.86
   H+ + Nicotinamide adenine dinucleotide phosphate - reduced + Trans-Dec-2-enoyl-[acyl-carrier protein] -> Decanoyl-ACP (n-C10:0ACP) + Nicotinamide adenine dinucleotide phosphate  (cytosol)

63. Trans-2-decenoyl-ACP isomerase
   Trans-Dec-2-enoyl-[acyl-carrier protein] <-> Cis-dec-3-enoyl-[acyl-carrier protein] (n-C10:1)  (cytosol)

64. 3-oxoacyl-[acyl-carrier-protein] synthase (n-C12:1), EC 2.3.1.41
   Cis-dec-3-enoyl-[acyl-carrier protein] (n-C10:1) + H+ + Malonyl-[acyl-carrier protein] -> 3-oxo-cis-dodec-5-enoyl-[acyl-carrier protein] + ACP + CO2  (cytosol)

65. 3-oxoacyl-[acyl-carrier-protein] reductase (n-C12:1), EC 1.1.1.100
   3-oxo-cis-dodec-5-enoyl-[acyl-carrier protein] + H+ + Nicotinamide adenine dinucleotide phosphate - reduced -> (R)-3-hydroxy-cis-dodec-5-enoyl-[acyl-carrier protein] + Nicotinamide adenine dinucleotide phosphate  (cytosol)

66. 3-hydroxyacyl-[acyl-carrier-protein] dehydratase (n-C12:1), EC 4.2.1.61
   (R)-3-hydroxy-cis-dodec-5-enoyl-[acyl-carrier protein] -> Trans-3-cis-5-dodecenoyl-[acyl-carrier protein] + H2O  (cytosol)

67. Enoyl-[acyl-carrier-protein] reductase (NADH) (n-C12:1), EC 1.3.1.9
   H+ + Nicotinamide adenine dinucleotide - reduced + Trans-3-cis-5-dodecenoyl-[acyl-carrier protein] -> Cis-dodec-5-enoyl-[acyl-carrier protein] (n-C12:1) + Nicotinamide adenine dinucleotide  (cytosol)

68. 3-oxoacyl-[acyl-carrier-protein] synthase (n-C14:1), EC 2.3.1.41
   Cis-dodec-5-enoyl-[acyl-carrier protein] (n-C12:1) + H+ + Malonyl-[acyl-carrier protein] -> 3-oxo-cis-myristol-7-eoyl-[acyl-carrier protein] + ACP + CO2  (cytosol)

69. 3-oxoacyl-[acyl-carrier-protein] reductase (n-C14:1), EC 1.1.1.100
   3-oxo-cis-myristol-7-eoyl-[acyl-carrier protein] + H+ + Nicotinamide adenine dinucleotide phosphate - reduced -> (R)-3-hydroxy-cis-myristol-7-eoyl-[acyl-carrier protein] + Nicotinamide adenine dinucleotide phosphate  (cytosol)

70. 3-hydroxyacyl-[acyl-carrier-protein] dehydratase (n-C14:1), EC 4.2.1.61
   (R)-3-hydroxy-cis-myristol-7-eoyl-[acyl-carrier protein] -> Trans-3-cis-7-myristoleoyl-[acyl-carrier protein] + H2O  (cytosol)

71. Enoyl-[acyl-carrier-protein] reductase (NADH) (n-C14:1), EC 1.3.1.9
   H+ + Nicotinamide adenine dinucleotide - reduced + Trans-3-cis-7-myristoleoyl-[acyl-carrier protein] -> Nicotinamide adenine dinucleotide + Cis-tetradec-7-enoyl-[acyl-carrier protein] (n-C14:1)  (cytosol)

72. Enoyl-[acyl-carrier-protein] reductase (NADPH) (n-C14:1), EC 1.3.1.10
   H+ + Nicotinamide adenine dinucleotide phosphate - reduced + Trans-3-cis-7-myristoleoyl-[acyl-carrier protein] -> Nicotinamide adenine dinucleotide phosphate + Cis-tetradec-7-enoyl-[acyl-carrier protein] (n-C14:1)  (cytosol)

73. Enoyl-[acyl-carrier-protein] reductase (NADPH) (n-C12:1), EC 1.3.1.10
   H+ + Nicotinamide adenine dinucleotide phosphate - reduced + Trans-3-cis-5-dodecenoyl-[acyl-carrier protein] -> Cis-dodec-5-enoyl-[acyl-carrier protein] (n-C12:1) + Nicotinamide adenine dinucleotide phosphate  (cytosol)

74. Enoyl-[acyl-carrier-protein] reductase (NADPH) (n-C8:0), EC 2.3.1.86
   H+ + Nicotinamide adenine dinucleotide phosphate - reduced + Trans-Oct-2-enoyl-[acyl-carrier protein] -> Nicotinamide adenine dinucleotide phosphate + Octanoyl-ACP (n-C8:0ACP)  (cytosol)

75. Enoyl-[acyl-carrier-protein] reductase (NADPH) (n-C6:0), EC 2.3.1.86
   H+ + Nicotinamide adenine dinucleotide phosphate - reduced + Trans-Hex-2-enoyl-[acyl-carrier protein] -> Hexanoyl-ACP (n-C6:0ACP) + Nicotinamide adenine dinucleotide phosphate  (cytosol)

76. Enoyl-[acyl-carrier-protein] reductase (NADPH) (n-C4:0), EC 2.3.1.86
   But-2-enoyl-[acyl-carrier protein] + H+ + Nicotinamide adenine dinucleotide phosphate - reduced -> Butyryl-ACP (n-C4:0ACP) + Nicotinamide adenine dinucleotide phosphate  (cytosol)

77. D-alanine-D-alanine ligase (reversible), EC 6.3.2.4
   2 ala-D + ATP C10H12N5O13P3 <-> ADP C10H12N5O10P2 + D-Alanyl-D-alanine + H+ + Phosphate  (cytosol)

78. UDP-N-acetylmuramoyl-L-alanyl-D-glutamyl-meso-2,6-diaminopimeloyl-D-alanyl-D-alanine synthetase, EC 6.3.2.10
   D-Alanyl-D-alanine + ATP C10H12N5O13P3 + UDP-N-acetylmuramoyl-L-alanyl-D-gamma-glutamyl-meso-2,6-diaminopimelate -> ADP C10H12N5O10P2 + H+ + Phosphate + UDP-N-acetylmuramoyl-L-alanyl-D-glutamyl-meso-2,6-diaminopimeloyl-D-alanyl-D-alanine  (cytosol)

79. Phospho-N-acetylmuramoyl-pentapeptide-transferase (meso-2,6-diaminopimelate), EC 2.7.8.13
   UDP-N-acetylmuramoyl-L-alanyl-D-glutamyl-meso-2,6-diaminopimeloyl-D-alanyl-D-alanine + Undecaprenyl phosphate -> Undecaprenyl-diphospho-N-acetylmuramoyl-L-alanyl-D-glutamyl-meso-2,6-diaminopimeloyl-D-alanyl-D-alanine + UMP C9H11N2O9P  (cytosol)

80. UDP-N-acetylglucosamine-N-acetylmuramyl-(pentapeptide)pyrophosphoryl-undecaprenol N-acetylglucosamine transferase, EC 2.4.1.227
   UDP-N-acetyl-D-glucosamine + Undecaprenyl-diphospho-N-acetylmuramoyl-L-alanyl-D-glutamyl-meso-2,6-diaminopimeloyl-D-alanyl-D-alanine -> H+ + Undecaprenyl-diphospho-N-acetylmuramoyl-(N-acetylglucosamine)-L-ala-D-glu-meso-2,6-diaminopimeloyl-D-ala-D-ala + UDP C9H11N2O12P2  (cytosol)

81. Ethanolamine ammonia-lyase, EC 4.3.1.7
   Ethanolamine -> Acetaldehyde + Ammonium  (cytosol)

82. Fatty-acid-CoA ligase (decanoate transport via vectoral Co-A coupling)
   ATP C10H12N5O13P3 [cytosol] + Coenzyme A [cytosol] + Decanoate (n-C10:0) [periplasm] + H+ [periplasm] -> AMP C10H12N5O7P [cytosol] + Decanoyl-CoA (n-C10:0CoA) [cytosol] + H+ [cytosol] + Diphosphate [cytosol]

83. Fatty-acid-CoA thioesterase (decanoate), EC 3.1.2.2
   Decanoyl-CoA (n-C10:0CoA) + H2O -> Coenzyme A + Decanoate (n-C10:0) + H+  (cytosol)

84. Fatty-acid-CoA ligase (dodecanoate transport via vectoral Co-A coupling)
   ATP C10H12N5O13P3 [cytosol] + Coenzyme A [cytosol] + Dodecanoate (n-C12:0) [periplasm] + H+ [periplasm] -> AMP C10H12N5O7P [cytosol] + Dodecanoyl-CoA (n-C12:0CoA) [cytosol] + H+ [cytosol] + Diphosphate [cytosol]

85. Fatty-acid-CoA thioesterase (dodecanoate), EC 3.1.2.2
   Dodecanoyl-CoA (n-C12:0CoA) + H2O -> Coenzyme A + Dodecanoate (n-C12:0) + H+  (cytosol)

86. Fatty-acid-CoA ligase (tetradecanoate transport via vectoral Co-A coupling)
   Tetradecanoate (n-C14:0) [periplasm] + ATP C10H12N5O13P3 [cytosol] + Coenzyme A [cytosol] + H+ [periplasm] -> AMP C10H12N5O7P [cytosol] + H+ [cytosol] + Diphosphate [cytosol] + Tetradecanoyl-CoA (n-C14:0CoA) [cytosol]

87. Fatty-acid-CoA thioesterase (tetradecanoate), EC 3.1.2.2
   H2O + Tetradecanoyl-CoA (n-C14:0CoA) -> Coenzyme A + H+ + Tetradecanoate (n-C14:0)  (cytosol)

88. Fatty-acid-CoA ligase (tetradecenoate transport via vectoral Co-A coupling)
   Tetradecenoate (n-C14:1) [periplasm] + ATP C10H12N5O13P3 [cytosol] + Coenzyme A [cytosol] + H+ [periplasm] -> AMP C10H12N5O7P [cytosol] + H+ [cytosol] + Diphosphate [cytosol] + Tetradecenoyl-CoA (n-C14:1CoA) [cytosol]

89. Fatty-acid-CoA thioesterase (tetradecenoate)
   Tetradecenoyl-CoA (n-C14:1CoA) + H2O -> Coenzyme A + H+ + Tetradecenoate (n-C14:1)  (cytosol)

90. Fatty-acid-CoA ligase (hexadecanoate transport via vectoral Co-A coupling)
   Hexadecanoate (n-C16:0) [periplasm] + ATP C10H12N5O13P3 [cytosol] + Coenzyme A [cytosol] + H+ [periplasm] -> AMP C10H12N5O7P [cytosol] + H+ [cytosol] + Palmitoyl-CoA (n-C16:0CoA) [cytosol] + Diphosphate [cytosol]

91. Fatty-acid-CoA thioesterase (hexadecanoate), EC 3.1.2.2, 3.1.2.22
   H2O + Palmitoyl-CoA (n-C16:0CoA) -> Coenzyme A + H+ + Hexadecanoate (n-C16:0)  (cytosol)

92. Fatty-acid-CoA ligase (hexadecenoate transport via vectoral Co-A coupling)
   Hexadecenoate (n-C16:1) [periplasm] + ATP C10H12N5O13P3 [cytosol] + Coenzyme A [cytosol] + H+ [periplasm] -> AMP C10H12N5O7P [cytosol] + H+ [cytosol] + Hexadecenoyl-CoA (n-C16:1CoA) [cytosol] + Diphosphate [cytosol]

93. Fatty-acid-CoA thioesterase (hexadecenoate)
   Hexadecenoyl-CoA (n-C16:1CoA) + H2O -> Coenzyme A + H+ + Hexadecenoate (n-C16:1)  (cytosol)

94. Fatty-acid-CoA ligase (octadecanoate transport via vectoral Co-A coupling)
   Octadecanoate (n-C18:0) [periplasm] + ATP C10H12N5O13P3 [cytosol] + Coenzyme A [cytosol] + H+ [periplasm] -> AMP C10H12N5O7P [cytosol] + H+ [cytosol] + Diphosphate [cytosol] + Stearoyl-CoA (n-C18:0CoA) [cytosol]

95. Fatty-acid-CoA thioesterase (octadecanoate), EC 3.1.2.2
   H2O + Stearoyl-CoA (n-C18:0CoA) -> Coenzyme A + H+ + Octadecanoate (n-C18:0)  (cytosol)

96. Fatty-acid-CoA ligase (octadecenoate transport via vectoral Co-A coupling)
   Octadecenoate (n-C18:1) [periplasm] + ATP C10H12N5O13P3 [cytosol] + Coenzyme A [cytosol] + H+ [periplasm] -> AMP C10H12N5O7P [cytosol] + H+ [cytosol] + Octadecenoyl-CoA (n-C18:1CoA) [cytosol] + Diphosphate [cytosol]

97. Fatty-acid-CoA thioesterase (octadecenoate)
   Octadecenoyl-CoA (n-C18:1CoA) + H2O -> Coenzyme A + H+ + Octadecenoate (n-C18:1)  (cytosol)

98. Fatty-acid-CoA ligase (hexanoate transport via vectoral Co-A coupling)
   Hexanoate (n-C6:0) [periplasm] + ATP C10H12N5O13P3 [cytosol] + Coenzyme A [cytosol] + H+ [periplasm] -> AMP C10H12N5O7P [cytosol] + H+ [cytosol] + Hexanoyl-CoA (n-C6:0CoA) [cytosol] + Diphosphate [cytosol]

99. Fatty-acid-CoA thioesterase (hexanoate)
   H2O + Hexanoyl-CoA (n-C6:0CoA) -> Hexanoate (n-C6:0) + Coenzyme A + H+  (cytosol)

100. Fatty-acid-CoA ligase (octanoate transport via vectoral Co-A coupling)
   Octanoate (n-C8:0) [periplasm] + ATP C10H12N5O13P3 [cytosol] + Coenzyme A [cytosol] + H+ [periplasm] -> AMP C10H12N5O7P [cytosol] + H+ [cytosol] + Octanoyl-CoA (n-C8:0CoA) [cytosol] + Diphosphate [cytosol]

101. Fatty-acid-CoA thioesterase (octanoate)
   H2O + Octanoyl-CoA (n-C8:0CoA) -> Coenzyme A + H+ + Octanoate (n-C8:0)  (cytosol)

102. Glucosamine-1-phosphate N-acetyltransferase, EC 2.3.1.157, 2.3.1.4
   D-Glucosamine 1-phosphate + Acetyl-CoA -> N-Acetyl-D-glucosamine 1-phosphate + Coenzyme A + H+  (cytosol)

103. UDP-N-acetylglucosamine diphosphorylase, EC 2.7.7.23
   N-Acetyl-D-glucosamine 1-phosphate + H+ + UTP C9H11N2O15P3 -> Diphosphate + UDP-N-acetyl-D-glucosamine  (cytosol)

104. UDP-N-acetylglucosamine:undecaprenylphosphate N-acetylglucosamine -1-phosphate transferase
   UDP-N-acetyl-D-glucosamine + Undecaprenyl phosphate -> UMP C9H11N2O9P + Undecaprenyl diphospho N-acetyl-glucosamine  (cytosol)

105. UDP-N-acetyl-D-mannosaminuronic acid transferase, EC 2.4.1.180
   UDP-N-acetyl-D-mannosaminouronate + Undecaprenyl diphospho N-acetyl-glucosamine -> UDP C9H11N2O12P2 + H+ + Undecaprenyl-diphospho-N-acetylglucosamine-N-acetylmannosaminuronate  (cytosol)

106. DTDP-N-4-acetamido-4,6-dideoxy-D-galactose transferase, EC 2.4.1.325
   DTDP-4-acetamido-4,6-dideoxy-D-galactose + Undecaprenyl-diphospho-N-acetylglucosamine-N-acetylmannosaminuronate -> DTDP C10H13N2O11P2 + Undecaprenyl-diphospho N-acetylglucosamine-N-acetylmannosaminuronate-N-acetamido-4,6-dideoxy-D-galactose + H+  (cytosol)

107. UDP-N-acetylglucosamine 2-epimerase, EC 5.1.3.14
   UDP-N-acetyl-D-glucosamine <-> UDP-N-acetyl-D-mannosamine  (cytosol)

108. UDP-N-acetyl-D-mannosamine oxidoreductase, EC 1.1.1.336
   UDP-N-acetyl-D-mannosamine + H2O + 2 Nicotinamide adenine dinucleotide -> 3 H+ + 2 Nicotinamide adenine dinucleotide - reduced + UDP-N-acetyl-D-mannosaminouronate  (cytosol)

109. UDP-N-acetylglucosamine 1-carboxyvinyltransferase, EC 2.5.1.7
   Phosphoenolpyruvate + UDP-N-acetyl-D-glucosamine -> UDP-N-acetyl-3-O-(1-carboxyvinyl)-D-glucosamine + Phosphate  (cytosol)

110. UDP-N-acetylenolpyruvoylglucosamine reductase, EC 1.3.1.98
   H+ + Nicotinamide adenine dinucleotide phosphate - reduced + UDP-N-acetyl-3-O-(1-carboxyvinyl)-D-glucosamine -> Nicotinamide adenine dinucleotide phosphate + UDP-N-acetylmuramate  (cytosol)

111. UDP-N-acetylmuramoyl-L-alanine synthetase, EC 6.3.2.8
   UDP-N-acetylmuramate + ala-L + ATP C10H12N5O13P3 -> ADP C10H12N5O10P2 + H+ + Phosphate + UDP-N-acetylmuramoyl-L-alanine  (cytosol)

112. UDP-N-acetylmuramoyl-L-alanyl-D-glutamate synthetase, EC 6.3.2.9
   UDP-N-acetylmuramoyl-L-alanine + ATP C10H12N5O13P3 + glu-D -> ADP C10H12N5O10P2 + H+ + Phosphate + UDP-N-acetylmuramoyl-L-alanyl-D-glutamate  (cytosol)

113. UDP-N-acetylmuramoyl-L-alanyl-D-glutamyl-meso-2,6-diaminopimelate synthetase, EC 6.3.2.13
   UDP-N-acetylmuramoyl-L-alanyl-D-glutamate + Meso-2,6-Diaminoheptanedioate + ATP C10H12N5O13P3 -> UDP-N-acetylmuramoyl-L-alanyl-D-gamma-glutamyl-meso-2,6-diaminopimelate + ADP C10H12N5O10P2 + H+ + Phosphate  (cytosol)

114. Glucose-1-phosphate thymidylyltransferase, EC 2.7.7.24
   DTTP C10H13N2O14P3 + D-Glucose 1-phosphate + H+ -> DTDPglucose + Diphosphate  (cytosol)

115. DTDPglucose 4,6-dehydratase, EC 4.2.1.46
   DTDPglucose -> DTDP-4-dehydro-6-deoxy-D-glucose + H2O  (cytosol)

116. DTDP-4-amino-4,6-dideoxy-D-glucose transaminase, EC 2.6.1.59
   DTDP-4-dehydro-6-deoxy-D-glucose + glu-L -> 2-Oxoglutarate + DTDP-4-amino-4,6-dideoxy-D-galactose  (cytosol)

117. DTDP-4-amino-4,6-dideoxy-D-glucose acetyltransferase, EC 2.3.1.210
   DTDP-4-amino-4,6-dideoxy-D-galactose + Acetyl-CoA -> Coenzyme A + DTDP-4-acetamido-4,6-dideoxy-D-galactose + H+  (cytosol)

118. DTDP-4-dehydrorhamnose 3,5-epimerase, EC 5.1.3.13
   DTDP-4-dehydro-6-deoxy-D-glucose -> DTDP-4-dehydro-6-deoxy-L-mannose  (cytosol)

119. DTDP-4-dehydrorhamnose reductase, EC 1.1.1.133
   DTDP-4-dehydro-6-deoxy-L-mannose + H+ + Nicotinamide adenine dinucleotide phosphate - reduced -> DTDP-L-rhamnose + Nicotinamide adenine dinucleotide phosphate  (cytosol)

120. UTP-glucose-1-phosphate uridylyltransferase (irreversible), EC 2.7.7.64, 2.7.7.9
   D-Glucose 1-phosphate + H+ + UTP C9H11N2O15P3 -> Diphosphate + UDPglucose  (cytosol)

121. UDPglucose 6-dehydrogenase, EC 1.1.1.22
   H2O + 2 Nicotinamide adenine dinucleotide + UDPglucose -> UDP-D-glucuronate + 3 H+ + 2 Nicotinamide adenine dinucleotide - reduced  (cytosol)

122. Glutamine-fructose-6-phosphate transaminase, EC 2.6.1.16
   D-Fructose 6-phosphate + gln-L -> D-Glucosamine 6-phosphate + glu-L  (cytosol)

123. Phosphoglucosamine mutase, EC 5.4.2.10
   D-Glucosamine 1-phosphate <-> D-Glucosamine 6-phosphate  (cytosol)

124. Glutamate racemase, EC 5.1.1.3
   glu-D <-> glu-L  (cytosol)

125. Myo-inositol 1-phosphatase, EC 3.1.3.25
   mi1p-D + H2O -> Myo-Inositol + Phosphate  (cytosol)

126. Undecaprenyl-diphosphatase
   H2O + Undecaprenyl diphosphate -> H+ + Phosphate + Undecaprenyl phosphate  (cytosol)

127. Undecaprenyl-diphosphatase (periplasm)
   H2O + Undecaprenyl diphosphate -> H+ + Phosphate + Undecaprenyl phosphate  (periplasm)

128. UDPgalactopyranose mutase, EC 5.4.99.9
   UDPgalactose -> UDP-D-galacto-1,4-furanose  (cytosol)

129. GDP-4-dehydro-6-deoxy-D-mannose epimerase, EC 5
   GDP-4-dehydro-6-deoxy-D-mannose -> GDP-4-oxo-L-fucose  (cytosol)

130. GDP-4-oxo-L-fucose reductase, EC 1.1.1.271
   GDP-4-oxo-L-fucose + H+ + Nicotinamide adenine dinucleotide phosphate - reduced -> GDP-L-fucose + Nicotinamide adenine dinucleotide phosphate  (cytosol)

131. GDP-mannose mannosyl hydrolase
   GDP-D-mannose + H2O -> D-Mannose + GDP C10H12N5O11P2 + H+  (cytosol)

132. GDP-mannose phyrophosphatase, EC 3.6.1.-, 3.6.1.21
   GDP-D-mannose + H2O -> D-Mannose 1-phosphate + GMP C10H12N5O8P + 2 H+  (cytosol)

133. Mannose-1-phosphate guanylyltransferase (GDP), EC 2.7.7.22
   GDP C10H12N5O11P2 + H+ + D-Mannose 1-phosphate -> GDP-D-mannose + Phosphate  (cytosol)

134. GDP-D-mannose dehydratase, EC 4.2.1.47
   GDP-D-mannose -> GDP-4-dehydro-6-deoxy-D-mannose + H2O  (cytosol)

Subsystem: Cell Envelope Biosynthesis